Triacylglycerol Degradation TG(18:3(9Z,12Z,15Z)/20:1(11Z)/20:1(13Z)) (SMP0013434, PW014298)

Organism: Arabidopsis thaliana
Category: Metabolite Pathway / Metabolic

Description:
In higher plants, the primary seed storage reserve is triacylglycerol rather than carbohydrates. Thus, triacylglycerol degradation is an important pathway from which plants obtain energy for growth. First, triacylglycerol lipase, an enzyme localized to the oil body (storage vacuole) membrane, catalyzes the conversion of a triglyceride into a 1,2-diglyceride. Second, the predicted enzyme diglyceride lipase (coloured orange in the image) is theorized to catalyze the conversion of a 1,2-diglyceride iinto a 2-acylglycerol. Third, a 2-acylglycerol is spontaneously converted into a 1-monoglyceride. Fourth, acylhydrolase catalyzes the conversion of a 1-monoglyceride into glycerol. Fifth, glycerol kinase catalyzes the conversion of glycerol into glycerol 3-phosphate. Sixth, glycerol-3-phosphate dehydrogenase (coloured dark green in the image), localized to the mitochondrial inner membrane, catalyzes the conversion of glycerol 3-phosphate into glycerone phosphate.

Proteins:
glycerol kinase (NHO1, Q9M8L4); acylhydrolase (DSEL, O49523); glycerol 3-phosphate transporter (?, Z0Z000); glycerol-3-phosphate dehydrogenase (SDP6, Q9SS48); diglyceride lipase (?, Z0Z000); triacylglycerol lipase (SDP1, Q9LZA6)

Metabolites:
11Z-Eicosenoic acid; Adenosine diphosphate; Adenosine triphosphate; Alpha-Linolenic acid; DG(18:3(9Z,12Z,15Z)/20:1(11Z)/0:0); Glycerol; Glycerol 3-phosphate; Glycerone phosphate; Hydrogen Ion; MG(0:0/20:1(11Z)/0:0); MG(20:1(11Z)/0:0/0:0); Paullinic acid; TG(18:3(9Z,12Z,15Z)/20:1(11Z)/20:1(13Z)); Water; an electron-transfer quinone; electron-transfer quinol

Reactions and transport:
1. Water + TG(18:3(9Z,12Z,15Z)/20:1(11Z)/20:1(13Z)) => DG(18:3(9Z,12Z,15Z)/20:1(11Z)/0:0) + Hydrogen Ion + Paullinic acid; catalysed by triacylglycerol lipase (SDP1); EC 3.1.1.3
2. Water + DG(18:3(9Z,12Z,15Z)/20:1(11Z)/0:0) => Alpha-Linolenic acid + Hydrogen Ion + MG(0:0/20:1(11Z)/0:0); catalysed by diglyceride lipase (?); EC 3.1.1.34/3.1.1.79
3. MG(0:0/20:1(11Z)/0:0) => MG(20:1(11Z)/0:0/0:0); spontaneous
4. Water + MG(20:1(11Z)/0:0/0:0) => Glycerol + Hydrogen Ion + 11Z-Eicosenoic acid; catalysed by acylhydrolase (DSEL); EC 3.1.1.23
5. Glycerol + Adenosine triphosphate <=> Adenosine diphosphate + Hydrogen Ion + Glycerol 3-phosphate; catalysed by glycerol kinase (NHO1); EC 2.7.1.30
6. Transport: Glycerol 3-phosphate [Cytosol] => Glycerol 3-phosphate [Mitochondrial Inner Membrane]; transporter: glycerol 3-phosphate transporter (?)
7. Glycerol 3-phosphate + an electron-transfer quinone => Glycerone phosphate + electron-transfer quinol; catalysed by glycerol-3-phosphate dehydrogenase (SDP6); EC 1.1.5.3

Linked pathways:
diacylglycerol and triacylglycerol biosynthesis via TG(18:3(9Z,12Z,15Z)/20:1(11Z)/20:1(13Z))

References:
PMID 22303259, PMID 21477884, PMID 14756771, PMID 12586344, PMID 11130712, PMID 27862469, PMID 11130713